# Cardiolipin Biosynthesis CL(14:0/15:1(11Z)/15:1(11Z)/18:1(11Z)) (PW008785)

Organism: Saccharomyces cerevisiae S288C
Source: YMDB

## Proteins
Probable 1-acyl-sn-glycerol-3-phosphate acyltransferase (SLC1, YDL052C, P33333); Glycerol-3-phosphate O-acyltransferase 1 (GPT1, YBL011W, P32784); Glycerol-3-phosphate O-acyltransferase 2 (GPT2, YKR067W, P36148); Lysophospholipid acyltransferase (ALE1, YOR175C, Q08548); CDP-diacylglycerol--glycerol-3-phosphate 3-phosphatidyltransferase (PGS1, YCL004W, P25578); Phosphatidate cytidylyltransferase (CDS1, YBR029C, P38221); Cardiolipin synthase (CRD1, YDL142C, Q07560); Lipase 5 (TGL5, YOR081C, Q12043); Lipase 4 (TGL4, YKR089C, P36165); Phosphatidylglycerophosphatase GEP4, mitochondrial (GEP4, YHR100C, P38812); Taz1p (N1NWI7); Cld1p (N1P9W4); Mitochondrial distribution and morphology protein 35 (MDM35, YKL053C-A, O60200); Mitochondrial distribution and morphology protein 10 (MDM10, YAL010C, P18409); Maintenance of mitochondrial morphology protein 1 (MMM1, YLL006W, P41800); Mitochondrial distribution and morphology protein 34 (MDM34, YGL219C, P53083); Phosphatidate cytidylyltransferase, mitochondrial (TAM41, YGR046W, P53230); Protein UPS1, mitochondrial (UPS1, YLR193C, Q05776); Lysophosphatidic acid:oleoyl-CoA acyltransferase 1 (LOA1, YPR139C, Q06508); Mitochondrial distribution and morphology protein 12 (MDM12, YOL009C, Q92328)

## Metabolites
Coenzyme A; Glycerol 3-phosphate; Pyrophosphate; LPA(16:0/0:0); Cytidine triphosphate; Palmityl-CoA; Dihydroxyacetone phosphate; Cytidine monophosphate; NADPH; NADP; hexadec-2-enoyl-CoA; palmitoyl-CoA; hydron; water; phosphate; PA(16:0/16:1(9Z)); CL(14:0/15:1(11Z)/15:1(11Z)/18:1(11Z)); 1-MLCL(0:0/16:0/16:0/16:0); 2-MLCL(16:0/16:0/16:0/0:0); CDP-DG(14:0/15:1(11Z)); CDP-DG(15:1(11Z)/18:1(11Z)); PA(14:0/15:1(11Z)); PGP(16:0/16:0); PG(16:0/16:0); Glycerone phosphate

## Reactions of these enzymes among the pathway's metabolites
1. PA(14:0/15:1(11Z)) + Hydrogen Ion + Cytidine triphosphate => Pyrophosphate + CDP-DG(14:0/15:1(11Z)); enzyme: Phosphatidate cytidylyltransferase (CDS1), Phosphatidate cytidylyltransferase, mitochondrial (TAM41)
2. CDP-DG(14:0/15:1(11Z)) + Glycerol 3-phosphate => PGP(16:0/16:0) + Hydrogen Ion + Cytidine monophosphate; enzyme: CDP-diacylglycerol--glycerol-3-phosphate 3-phosphatidyltransferase (PGS1)
3. PGP(16:0/16:0) + water => phosphate + PG(16:0/16:0); enzyme: Phosphatidylglycerophosphatase GEP4, mitochondrial (GEP4)
4. PG(16:0/16:0) + CDP-DG(15:1(11Z)/18:1(11Z)) => Cytidine monophosphate + Hydrogen Ion + CL(14:0/15:1(11Z)/15:1(11Z)/18:1(11Z)); enzyme: Cardiolipin synthase (CRD1)
5. CL(14:0/15:1(11Z)/15:1(11Z)/18:1(11Z)) => 1-MLCL(0:0/16:0/16:0/16:0); enzyme: Cld1p (N1P9W4)
6. 2-MLCL(16:0/16:0/16:0/0:0) => CL(14:0/15:1(11Z)/15:1(11Z)/18:1(11Z)); enzyme: Taz1p (N1NWI7)